Cardiolipin Biosynthesis CL(12:0/14:1(11Z)/16:0/20:0) (SMP0005622, PW006420)

Organism: Saccharomyces cerevisiae
Category: Metabolite Pathway / Metabolic

Summary:
The biosynthesis of cardiolipin (CL) begins in the endoplasmic reticulum. Glycerone phosphate interacts with an NADPH resulting in the release of NADP and glycerol 3-phosphate. Glycerol 3-phosphate reacts with glycerol-3-phosphate O-acyltransferase resulting in the release of 1-acyl-sn-glycerol 3-phosphate (lysophosphatidic acid or LysoPA). The resulting compound reacts with an acyl-CoA via lysophosphatidate acyltransferase, resulting in the release of a phosphatidic acid (PA or 1,2-diacyl-sn-glycerol 3-phosphate). Phosphatidic acid is transported to the mitochondrial outer membrane. Once in, it gets transported into the mitochondrial inner membrane. The phosphatidic acid reacts with cytidine triphosphate through a phosphatidate cytidyltransferase resulting in the release of a CDP-diacylglycerol (CDP-DG). The resulting compound reacts with a glycerol 3-phosphate through a CDP-diacylglycerol-glycerol-3-phosphate 3-phosphatidyltransferase resulting in the release of cytidine monophosphate and phosphatidylglycerophosphate (PGP). PGP reacts with phosphatidylglycerophosphatase GEP4 resulting in the release of phosphatidylglycerol (PG). PG reacts with a CDP-DG through a cardiolipin synthase resulting in the release of CL and cytidine monophosphate. Cardiolipin remodelling begins with the removal of an acyl chain to form 1-monolysocardiolipin (1-MLCL) via the lipase Cld1p. This is followed by the enzyme Taz1p transferring an acyl chain from a phospholipid (e.g. phosphatidylcholine) to reform cardiolipin.

Proteins:
Glycerol-3-phosphate O-acyltransferase 2 (GPT2, P36148); Glycerol-3-phosphate O-acyltransferase 1 (SCT1, P32784); acyl-CoA:lyso-phospholipid acyltransferase (ALE1, Q08548); Probable 1-acyl-sn-glycerol-3-phosphate acyltransferase (SLC1, P33333); Lipase 4 (TGL4, P36165); Lysophosphatidic acid:oleoyl-CoA acyltransferase 1 (LOA1, Q06508); Lipase 5 (TGL5, Q12043); CDP-diacylglycerol--glycerol-3-phosphate 3-phosphatidyltransferase (PGS1, P25578); Phosphatidate cytidylyltransferase, mitochondrial (TAM41, P53230); Phosphatidylglycerophosphatase GEP4, mitochondrial (GEP4, P38812); Protein UPS1, mitochondrial (UPS1, Q05776); Mitochondrial distribution and morphology protein 34 (MDM34, P53083); Phosphatidate cytidylyltransferase (CDS1, P38221); Mitochondrial distribution and morphology protein 35 (MDM35, O60200); Maintenance of mitochondrial morphology protein 1 (MMM1, P41800); Mitochondrial distribution and morphology protein 10 (MDM10, P18409); Mitochondrial distribution and morphology protein 12 (MDM12, Q92328); Cardiolipin synthase (CMP-forming) (CRD1, Q07560); lipase Cldp1 (CENPK1137D_3078, N1P9W4); transacylase Taz1p (CENPK1137D_1833, N1NWI7)

Metabolites:
(2E)-Hexadecenoyl-CoA; 1-MLCL(0:0/16:0/16:0/16:0); 1-palmitoylglycerol 3-phosphate; 2-MLCL(16:0/16:0/16:0/0:0); CDP-DG(12:0/14:1(11Z)); CDP-DG(16:0/20:0); CL(12:0/14:1(11Z)/16:0/20:0); Coenzyme A; Cytidine monophosphate; Cytidine triphosphate; Glycerol 3-phosphate; Glycerone phosphate; Hydrogen Ion; NADP; NADPH; PA(12:0/14:1(11Z)); PG(16:0/16:0); PGP(16:0/16:0); Palmityl-CoA; Phosphate; Pyrophosphate; Water

Reactions:
1. Hydrogen Ion + Glycerone phosphate + NADPH => NADP + Glycerol 3-phosphate
2. (2E)-Hexadecenoyl-CoA + Glycerol 3-phosphate => Coenzyme A + 1-palmitoylglycerol 3-phosphate; catalyst: Glycerol-3-phosphate O-acyltransferase (GPT2, SCT1)
3. Palmityl-CoA + 1-palmitoylglycerol 3-phosphate => Coenzyme A + PA(12:0/14:1(11Z)); catalyst: oleoyl-CoA: lysophosphatidate acyltransferase (LOA1, ALE1, TGL4, SLC1, TGL5)
4. Transport: PA(12:0/14:1(11Z)) [Endoplasmic Reticulum] => PA(12:0/14:1(11Z)) [Mitochondrial Outer Membrane]; transporter: ERMES COMPLEX (MMM1, MDM12, MDM10, MDM34)
5. Transport: PA(12:0/14:1(11Z)) [Mitochondrial Outer Membrane] => PA(12:0/14:1(11Z)) [Inner Membrane]; transporter: Ups1/Mdm35p heterodimer (UPS1, MDM35)
6. PA(12:0/14:1(11Z)) + Cytidine triphosphate + Hydrogen Ion => CDP-DG(12:0/14:1(11Z)) + Pyrophosphate; catalyst: Phosphatidate cytidylyltransferase (CDS1, TAM41); EC 2.7.7.41
7. CDP-DG(12:0/14:1(11Z)) + Glycerol 3-phosphate => Cytidine monophosphate + PGP(16:0/16:0) + Hydrogen Ion; catalyst: CDP-diacylglycerol--glycerol-3-phosphate 3-phosphatidyltransferase (PGS1); EC 2.7.8.5
8. Water + PGP(16:0/16:0) => PG(16:0/16:0) + Phosphate; catalyst: Phosphatidylglycerophosphatase GEP4, mitochondrial (GEP4); EC 3.1.3.27
9. PG(16:0/16:0) + CDP-DG(16:0/20:0) => Cytidine monophosphate + Hydrogen Ion + CL(12:0/14:1(11Z)/16:0/20:0); catalyst: Cardiolipin synthase (CMP-forming) (CRD1); EC 2.7.8.41
10. CL(12:0/14:1(11Z)/16:0/20:0) => CL(12:0/14:1(11Z)/16:0/20:0) (the change is not specified)
11. CL(12:0/14:1(11Z)/16:0/20:0) => 1-MLCL(0:0/16:0/16:0/16:0); catalyst: lipase Cldp1 (CENPK1137D_3078)
12. 1-MLCL(0:0/16:0/16:0/16:0) => 2-MLCL(16:0/16:0/16:0/0:0)
13. 2-MLCL(16:0/16:0/16:0/0:0) => 2-MLCL(16:0/16:0/16:0/0:0) (the change is not specified)
14. 2-MLCL(16:0/16:0/16:0/0:0) => CL(12:0/14:1(11Z)/16:0/20:0); catalyst: transacylase Taz1p (CENPK1137D_1833)

References:
PMID 8196651, PMID 7961476, PMID 15210723, PMID 7476212, PMID 8789261, PMID 9169874, PMID 11544256, PMID 8196765, PMID 24374639, PMID 7608137, PMID 1332308, PMID 8972579, PMID 8203164